The Consensus Genome-Scale Metabolic Model of Yeast (hongzhonglu/digital_cell_course): Steroid biosynthesis
Organism: Saccharomyces cerevisiae S288C
21 reactions and 16 genes.

reaction | equation | compartment | EC | gene rule | PMID
r_0127: acyl-CoA:sterol acyltransferase (oleoyl-CoA:ergosterol), ER membrane | oleoyl-CoA + ergosterol => coenzyme A + ergosteryl oleate | endoplasmic reticulum membrane | 2.3.1.26 | ARE1 [YCR048W] or ARE2 [YNR019W] | 10672016
r_0244: C-s24 sterol reductase | ergosta-5,7,22,24(28)-tetraen-3beta-ol + H+ + NADPH => ergosterol + NADP(+) | endoplasmic reticulum | 1.3.1.71 | ERG4 [YGL012W] | -
r_0698: lanosterol synthase | (S)-2,3-epoxysqualene => lanosterol | cytoplasm | 5.4.99.7 | ERG7 [YHR072W] | -
r_0317: cytochrome P450 lanosterol 14-alpha-demethylase (NADP) | 2 H+ + lanosterol + 3 NADPH + 3 oxygen => 4,4-dimethyl-5alpha-cholesta-8,14,24-trien-3beta-ol + formate + 4 H2O + 3 NADP(+) | cytoplasm | 1.14.13.70, 1.6.2.4 | ERG11 [YHR007C] and NCP1 [YHR042W] | 10622712
r_0231: C-14 sterol reductase | 4,4-dimethyl-5alpha-cholesta-8,14,24-trien-3beta-ol + H+ + NADPH => 14-demethyllanosterol + NADP(+) | cytoplasm | 1.3.1.70 | ERG24 [YNL280C] | -
r_0241: C-4 sterol methyl oxidase (4,4-dimethylzymosterol) | 14-demethyllanosterol [cytoplasm] + 5 H+ [cytoplasm] + 3 oxygen [cytoplasm] + 6 Ferrocytochrome b5 [endoplasmic reticulum membrane] => 4beta-methylzymosterol-4alpha-carboxylic acid [cytoplasm] + 4 H2O [cytoplasm] + 6 Ferricytochrome b5 [endoplasmic reticulum membrane] | several | 1.14.13.72 | ERG25 [YGR060W] | -
r_0235: C-3 sterol dehydrogenase (4-methylzymosterol) | 4beta-methylzymosterol-4alpha-carboxylic acid + NAD => 3-dehydro-4-methylzymosterol + carbon dioxide + NADH | cytoplasm | 1.1.1.170 | ERG26 [YGL001C] | -
r_0236: C-3 sterol keto reductase (4-methylzymosterol) | 3-dehydro-4-methylzymosterol + H+ + NADPH => 4alpha-methylzymosterol + NADP(+) | cytoplasm | 1.1.1.270 | ERG27 [YLR100W] | -
r_0238: C-4 methyl sterol oxidase | 4alpha-methylzymosterol + H+ + NADPH + oxygen => H2O + NADP(+) + zymosterol intermediate 1a | cytoplasm | 1.14.13.72 | ERG25 [YGR060W] | -
r_0234: C-3 sterol dehydrogenase | NADP(+) + zymosterol intermediate 1c => carbon dioxide + NADPH + zymosterol intermediate 2 | cytoplasm | 1.1.1.170 | ERG26 [YGL001C] | 22194828
r_0237: C-3 sterol keto reductase (zymosterol) | H+ + NADPH + zymosterol intermediate 2 => NADP(+) + zymosterol | cytoplasm | 1.1.1.270 | ERG27 [YLR100W] | -
r_0986: S-adenosyl-methionine delta-24-sterol-c-methyltransferase | S-adenosyl-L-methionine + zymosterol => fecosterol + H+ + S-adenosyl-L-homocysteine | cytoplasm | 2.1.1.41 | ERG6 [YML008C] | -
r_0243: C-8 sterol isomerase | fecosterol => episterol | cytoplasm | 5.-.-.- | ERG2 [YMR202W] | -
r_0242: C-5 sterol desaturase | episterol + H+ + NADPH + oxygen => ergosta-5,7,24(28)-trien-3beta-ol + 2 H2O + NADP(+) | cytoplasm | 1.14.19.20 | ERG3 [YLR056W] | -
r_1682: cholestenol delta-isomerase, lumped reaction | oxygen + S-adenosyl-L-methionine + zymosterol => ergosta-5,7,22,24(28)-tetraen-3beta-ol + H+ + 2 H2O + S-adenosyl-L-homocysteine | cytoplasm | - | - | -
r_0239: C-4 methyl sterol oxidase | H+ + NADPH + oxygen + zymosterol intermediate 1a => 2 H2O + NADP(+) + zymosterol intermediate 1b | cytoplasm | 1.14.13.72 | ERG25 [YGR060W] | -
r_0240: C-4 methyl sterol oxidase | NADPH + oxygen + zymosterol intermediate 1b => H2O + NADP(+) + zymosterol intermediate 1c | cytoplasm | 1.14.13.72 | ERG25 [YGR060W] | 22194828
r_1010: squalene epoxidase (NAD) | H+ + NADH + oxygen + squalene => (S)-2,3-epoxysqualene + H2O + NAD | endoplasmic reticulum | 1.14.14.17 | ERG1 [YGR175C] | 10622712
r_1011: squalene epoxidase (NADP) | H+ + NADPH + oxygen + squalene => (S)-2,3-epoxysqualene + H2O + NADP(+) | endoplasmic reticulum | 1.14.14.17 | ERG1 [YGR175C] | 10622712
r_1012: squalene synthase | 2 farnesyl diphosphate + H+ + NADPH => 2 diphosphate + NADP(+) + squalene | cytoplasm | 2.5.1.21 | ERG9 [YHR190W] | -
r_1068: UDP-glucose:ergosterol glucosyltransferase | ergosterol + UDP-D-glucose => ergosterol 3-beta-D-glucoside + H+ + UDP | cytoplasm | 2.4.1.173 | ATG26 [YLR189C] | 10224056